One subsystem of S69_minglc_871_04-11-2021 (andreas-wagner-uzh/community-assembly-2022), a genome-scale metabolic model of an organism or community that the file does not name: 6 reactions.
The model file names no subsystems; reactions are grouped by the subsystem or pathway that their identifiers have in BiGG, VMH, KEGG or MetaCyc, so a group may be only a fragment of its pathway.

- 5beta-Cholestane-3alpha,7alpha,12alpha,26-tetrol → 2 H+ + 3alpha,7alpha,12alpha-Trihydroxy-5beta-cholestan-26-al in the cytosol. R08759, no gene assigned.
- NADPH + O2 + H+ + 3alpha,7alpha,12alpha-Trihydroxy-5beta-cholestan-26-al → H2O + NADP + 3alpha,7alpha,12alpha-Trihydroxy-5beta-cholestanate in the cytosol. 3alpha,7alpha,12alpha-trihydroxy-5beta-cholestanoate,NADPH:oxygenoxidoreductase (26-hydroxylating), no gene assigned.
- 5beta-Cholestane-3alpha,7alpha,26-triol → 2 H+ + 3alpha,7alpha-Dihydroxy-5beta-cholestan-26-al in the cytosol. R08758, no gene assigned.
- ATP + CoA + Cholate ⇌ PPi + AMP + Choloyl-CoA in the cytosol. Cholate:CoA ligase (AMP-forming), no gene assigned.
- PPi + AMP + Chenodeoxycholoyl-CoA ⇌ ATP + CoA + Chenodeoxycholate in the cytosol. Chenodeoxycholate:CoA ligase (AMP-forming), no gene assigned.
- H2O + Taurochenodeoxycholate → taur + Chenodeoxycholate in the cytosol. chenodeoxycholoyltaurine amidohydrolase, no gene assigned.

Subsystem: Primary bile acid biosynthesis